One subsystem of Path2Models BMID000000140363, a genome-scale metabolic model of Lactobacillus sakei subsp. sakei (strain 23K): 5 reactions and 3 genes.
The model assigns no subsystems; reactions are grouped by the KEGG pathway of their KEGG reaction, so a group may be only a fragment of its pathway. Arrows are two-way because the pipeline did not curate directions.

1. acetaldehyde:NAD+ oxidoreductase (CoA-acetylating), EC 1.2.1.10
   H(+) + NADH(2-) + acetyl-CoA(4-) ⇌ CoA + acetaldehyde + NAD(+)  (intracellular)
   Genes: LSA0379

2. 4-Methylbenzyl alcohol:NAD+ oxidoreductase, EC 1.1.1.90
   H(+) + NADH(2-) + p-tolualdehyde ⇌ 4-methylbenzyl alcohol + NAD(+)  (intracellular)
   Genes: LSA0542

3. R05347, EC 1.1.1.90
   H(+) + NADH(2-) + m-tolualdehyde ⇌ 3-methylbenzyl alcohol + NAD(+)  (intracellular)
   Genes: LSA0542

4. R05348, EC 1.1.1.90
   H(+) + NADH(2-) + o-tolualdehyde ⇌ 2-Methylbenzyl alcohol + NAD(+)  (intracellular)
   Genes: LSA0542

5. 2-Hydroxy-5-methyl-cis,cis-muconate 2-Oxo-5-methyl-cis-muconate isomerase, EC 5.3.2.-
   2-Hydroxy-5-methyl-cis,cis-muconate ⇌ 5-methyl-2-oxo-3-hexene-1,6-dioate  (intracellular)
   Genes: LSA0898

Subsystem: Xylene degradation